One subsystem of modelS (sulheim/iKS1317), a genome-scale metabolic model of Streptomyces coelicolor A3(2): 4 reactions.
The model file names no subsystems; reactions are grouped by the subsystem or pathway that their identifiers have in BiGG, VMH, KEGG or MetaCyc, so a group may be only a fragment of its pathway.

Boundary reactions, cytoplasm, leaves the system: p-Cresol; 5'-deoxyribose; Aminoacetaldehyde; S-Adenosyl-4-methylthio-2-oxobutanoate.

Subsystem: Intracellular demand